Pathway: Ether lipid metabolism - Amycolatopsis sp. EV170708-02-1
KEGG pathway amye00565
Organism: Amycolatopsis sp. EV170708-02-1 (Prokaryotes > Bacteria > Actinomycetota > Amycolatopsis)
Projected from a reference pathway through KEGG orthologs, so not all of it need apply to this organism.
Class: Metabolism > Lipid metabolism

[Reactions]
  O-1-Alk-1-enyl-2-acyl-sn-glycero-3-phosphoethanolamine => 1-Alkenyl-2-acylglycerol. O-1-Alk-1-enyl-2-acyl-sn-glycero-3-phosphoethanolamine + H2O <=> 1-Alkenyl-2-acylglycerol + Ethanolamine phosphate (R07381, EC 3.1.4.3). Catalysed by phospholipase C: MJQ72_03285, MJQ72_34170.
  Acylglycerone phosphate => O-Alkylglycerone phosphate. Acylglycerone phosphate + Long-chain alcohol <=> O-Alkylglycerone phosphate + Long-chain acid anion (R04311, EC 2.5.1.26). Catalysed by alkyldihydroxyacetonephosphate synthase: MJQ72_08265, MJQ72_10985, MJQ72_13705.
